One subsystem of 889201.20 (emmamglass/ProbioticsAndWomensHealth), a genome-scale metabolic model of Streptococcus cristatus ATCC 51100: 9 reactions and 20 genes.
The model file names no subsystems; reactions are grouped by the subsystem or pathway that their identifiers have in BiGG, VMH, KEGG or MetaCyc, so a group may be only a fragment of its pathway.
Identifiers like lalw:BTM29_03550 are KEGG genes, often of other species, which seem to stand in for this genome's matching genes.

1. Protein-N(pai)-phosphohistidine:sugar N(pai)-phosphotransferase, EC 2.7.1.69
   beta-D-Mannose + Protein N-pros-phosphohistidine <=> D-mannose-6-phosphate + Protein histidine  (cytosol)
   Genes: lalw:BTM29_03550 or soi:I872_08490 or lzh:D1B17_12095 or srq:SR187_2200 or soi:I872_00205 or slq:M495_21515 or soi:I872_08480 or soi:I872_08485 or soi:I872_00200 or soi:I872_00195 or smn:SMA_0128

2. D-mannose-6-phosphate aldose-ketose-isomerase, EC 5.3.1.8
   D-mannose-6-phosphate <=> 6-O-phosphonato-beta-D-fructofuranose  (cytosol)
   Genes: soi:I872_02390

3. ATP:D-fructose 6-phosphotransferase, EC 2.7.1.1, 2.7.1.4
   D-Fructose + ATP <=> 6-O-phosphonato-beta-D-fructofuranose + ADP + H+  (cytosol)
   Genes: soi:I872_08395

4. Protein-N(pai)-phosphohistidine:sugar N(pai)-phosphotransferase, EC 2.7.1.69
   D-Mannitol + Protein N-pros-phosphohistidine <=> 1-O-phosphonato-D-mannitol + Protein histidine  (cytosol)
   Genes: dat:HRM2_08670

5. Protein-N(pai)-phosphohistidine:sugar N(pai)-phosphotransferase, EC 2.7.1.69
   D-Fructose + Protein N-pros-phosphohistidine <=> D-fructose-1-phosphate + Protein histidine  (cytosol)
   Genes: ssa:SSA_0222 or soi:I872_05245

6. Fructose-1-Phosphate Kinase, EC 2.7.1.56
   D-fructose-1-phosphate + ATP <=> D-fructose-1,6-bisphosphate + ADP + H+  (cytosol)
   Genes: sor:SOR_1310

7. D-Fructose 1-phosphate D-glyceraldehyde-3-phosphate-lyase, EC 4.1.2.13
   D-fructose-1-phosphate <=> D-Glyceraldehyde + Glycerone-phosphate  (cytosol)
   Genes: sor:SOR_1434

8. beta-D-Fructan fructohydrolase, EC 3.2.1.80
   Levan + H2O <=> D-Fructose  (cytosol)
   Genes: smut:SMUGS5_00330

9. Mannose-1-Phosphate Guanylyltransferase, EC 2.7.7.13
   D-Mannose1-phosphate + GTP => PPi + GDP-mannose  (cytosol)
   Genes: ful:C4N20_04100

Subsystem: Fructose and mannose metabolism